One subsystem of Generic genome-scale metabolic model of Homo sapiens (QuantitativeBiology/ai-hackathon-humangem), a genome-scale metabolic model of Homo sapiens: 22 reactions and 8 genes.

1. acetyl-CoA C-acyltransferase, EC 2.3.1.16, 1.1.1.211
   3-oxo-10(R)-hydroxy-octadeca-(6E,8E,12Z)-trienoate + CoA → 8(R)-hydroxy-hexadeca-(4E,6E,10Z)-trienoate + acetyl-CoA  (mitochondria)
   Genes: HADHA and HADHB and ACAA2
   Evidence: PMID 11356170

2. acyl-CoA oxidase (8(R)-hydroxy-hexadeca-(4E,6E,10Z)-trienoate), EC 1.3.3.6
   8(R)-hydroxy-hexadeca-(4E,6E,10Z)-trienoate + O2 → 8(R)-hydroxy-hexadeca-(2E,4E,6E,10Z)-tetraenoate + H2O2  (mitochondria)
   Genes: ACOX3 or ACOX1
   Evidence: PMID 11356170

3. 2,4-dienoyl-CoA reductase (8(R)-hydroxy-hexadeca-(2E,4E,6E,10Z)-tetraenoate), EC 1.3.1.34
   8(R)-hydroxy-hexadeca-(2E,4E,6E,10Z)-tetraenoate + H+ + NADPH → 8(R)-hydroxy-hexadeca-(2E,6E,10Z)-trienoate + NADP+  (mitochondria)
   Genes: DECR1
   Evidence: PMID 11356170

4. hydroxyacyl-CoA dehydrogenase trifunctional multienzyme complex, EC 4.2.1.17
   8(R)-hydroxy-hexadeca-(2E,6E,10Z)-trienoate + H2O → 3(S),8(R)-dihydroxy-(6E,10Z)-hexadecadienoate  (mitochondria)
   Genes: HADHA
   Evidence: PMID 11356170

5. 3-hydroxyacyl-CoA dehydrogenase (3(S),8(R)-dihydroxy-(6E,10Z)-hexadecadienoate), EC 1.1.1.35, 1.1.1.211
   3(S),8(R)-dihydroxy-(6E,10Z)-hexadecadienoate + NAD+ → 3-oxo-8(R)-hydroxy-hexadeca-(6E,10Z)-dienoate + H+ + NADH  (mitochondria)
   Genes: HSD17B10 and HADHA and HADH
   Evidence: PMID 11356170

6. acetyl-CoA C-acyltransferase (3-oxo-8(R)-hydroxy-hexadeca-(6E,10Z)-dienoate), EC 2.3.1.16, 1.1.1.211
   3-oxo-8(R)-hydroxy-hexadeca-(6E,10Z)-dienoate + CoA → 6(R)-hydroxy-tetradeca-(4E,8Z)-dienoate + acetyl-CoA  (mitochondria)
   Genes: HADHA and HADHB and ACAA2
   Evidence: PMID 11356170

7. acyl-CoA oxidase (6(R)-hydroxy-tetradeca-(4E,8Z)-dienoate), EC 1.3.3.6
   6(R)-hydroxy-tetradeca-(4E,8Z)-dienoate + O2 → 6(R)-hydroxy-tetradeca-(2E,4E,8Z)-trienoate + H2O2  (mitochondria)
   Genes: ACOX3 or ACOX1
   Evidence: PMID 11356170

8. 2,4-dienoyl-CoA reductase (6(R)-hydroxy-tetradeca-(2E,4E,8Z)-trienoate), EC 1.3.1.34
   6(R)-hydroxy-tetradeca-(2E,4E,8Z)-trienoate + H+ + NADPH ⇌ 6(R)-hydroxy-tetradeca-(2E,8Z)-dienoate + NADP+  (mitochondria)
   Genes: DECR1
   Evidence: PMID 11356170

9. hydroxyacyl-CoA dehydrogenase trifunctional multienzyme complex, EC 4.2.1.17
   6(R)-hydroxy-tetradeca-(2E,8Z)-dienoate + H2O → 3(S),6(R)-dihydroxy-tetradec-(8Z)-enoate  (mitochondria)
   Genes: HADHA
   Evidence: PMID 11356170

10. 3-hydroxyacyl-CoA dehydrogenase (3(S),6(R)-dihydroxy-tetradec-(8Z)-enoate), EC 1.1.1.35, 1.1.1.211
   3(S),6(R)-dihydroxy-tetradec-(8Z)-enoate + NAD+ → 3-oxo-6(R)-hydroxy-tetradec-8-cis-enoate + H+ + NADH  (mitochondria)
   Genes: HSD17B10 and HADHA and HADH
   Evidence: PMID 11356170

11. acetyl-CoA C-acyltransferase (3-oxo-6(R)-hydroxy-tetradec-8-cis-enoate), EC 2.3.1.16, 1.1.1.211
   3-oxo-6(R)-hydroxy-tetradec-8-cis-enoate + CoA → 4(R)-hydroxy-dodec-(6Z)-enoate + acetyl-CoA  (mitochondria)
   Genes: HADHA and HADHB and ACAA2
   Evidence: PMID 11356170

12. acetyl-CoA C-acyltransferase (3-oxo-8(S)-hydroxy-hexadeca-(6E,10Z)-dienoate), EC 2.3.1.16, 1.1.1.211
   3-oxo-8(S)-hydroxy-hexadeca-(6E,10Z)-dienoate + CoA ⇌ 6(S)-hydroxy-tetradeca-(4E,8Z)-dienoate + acetyl-CoA  (mitochondria)
   Genes: HADHA and HADHB and ACAA2
   Evidence: PMID 11356170

13. acyl-CoA oxidase (6(S)-hydroxy-tetradeca-(4E,8Z)-dienoate), EC 1.3.3.6
   6(S)-hydroxy-tetradeca-(4E,8Z)-dienoate + O2 → 6(S)-hydroxy-tetradeca-(2E,4E,8Z)-trienoate + H2O2  (mitochondria)
   Genes: ACOX3 or ACOX1
   Evidence: PMID 11356170

14. 2,4-dienoyl-CoA reductase (6(S)-hydroxy-tetradeca-(2E,4E,8Z)-trienoate), EC 1.3.1.34
   6(S)-hydroxy-tetradeca-(2E,4E,8Z)-trienoate + H+ + NADPH ⇌ 6(S)-hydroxy-tetradeca-(2E,8Z)-dienoate + NADP+  (mitochondria)
   Genes: DECR1
   Evidence: PMID 11356170

15. hydroxyacyl-CoA dehydrogenase trifunctional multienzyme complex, EC 4.2.1.17
   6(S)-hydroxy-tetradeca-(2E,8Z)-dienoate + H2O → 3(S),6(S)-dihydroxy-tetradec-(8Z)-enoate  (mitochondria)
   Genes: HADHA
   Evidence: PMID 11356170

16. 3-hydroxyacyl-CoA dehydrogenase (3(S),6(S)-dihydroxy-tetradec-(8Z)-enoate), EC 1.1.1.35, 1.1.1.211
   3(S),6(S)-dihydroxy-tetradec-(8Z)-enoate + NAD+ → 3-oxo-6(S)-hydroxy-tetradec-(8Z)-enoate + H+ + NADH  (mitochondria)
   Genes: HSD17B10 and HADHA and HADH
   Evidence: PMID 11356170

17. acetyl-CoA C-acyltransferase (3-oxo-6(S)-hydroxy-tetradec-(8Z)-enoate), EC 2.3.1.16, 1.1.1.211
   3-oxo-6(S)-hydroxy-tetradec-(8Z)-enoate + CoA → 4(S)-hydroxy-dodec-(6Z)-enoate + acetyl-CoA  (mitochondria)
   Genes: HADHA and HADHB and ACAA2
   Evidence: PMID 11356170

18. acetyl-CoA C-acyltransferase, EC 2.3.1.16, 1.1.1.211
   3-oxo-10(S)-hydroxy-octadeca-(6E,8E,12Z)-trienoate + CoA → 8(S)-hydroxy-hexadeca-(4E,6E,10Z)-trienoate + acetyl-CoA  (mitochondria)
   Genes: HADHA and HADHB and ACAA2
   Evidence: PMID 11356170

19. acyl-CoA oxidase (8(S)-hydroxy-hexadeca-(4E,6E,10Z)-trienoate), EC 1.3.3.6
   8(S)-hydroxy-hexadeca-(4E,6E,10Z)-trienoate + O2 → 8(S)-hydroxy-hexadeca-(2E,4E,6E,10Z)-tetraenoate + H2O2  (mitochondria)
   Genes: ACOX3 or ACOX1
   Evidence: PMID 11356170

20. 2,4-dienoyl-CoA reductase (8(S)-hydroxy-hexadeca-(2E,4E,6E,10Z)-tetraenoate), EC 1.3.1.34
   8(S)-hydroxy-hexadeca-(2E,4E,6E,10Z)-tetraenoate + H+ + NADPH → 8(S)-hydroxy-hexadeca-(2E,6E,10Z)-trienoate + NADP+  (mitochondria)
   Genes: DECR1
   Evidence: PMID 11356170

21. hydroxyacyl-CoA dehydrogenase trifunctional multienzyme complex, EC 4.2.1.17
   3(S),8(S)-dihydroxy-(6E,10Z)-hexadecadienoate ⇌ 8(S)-hydroxy-hexadeca-(2E,6E,10Z)-trienoate + H2O  (mitochondria)
   Genes: HADHA
   Evidence: PMID 11356170

22. 3-hydroxyacyl-CoA dehydrogenase (3(S),8(S)-dihydroxy-(6E,10Z)-hexadecadienoate), EC 1.1.1.35, 1.1.1.211
   3(S),8(S)-dihydroxy-(6E,10Z)-hexadecadienoate + NAD+ ⇌ 3-oxo-8(S)-hydroxy-hexadeca-(6E,10Z)-dienoate + H+ + NADH  (mitochondria)
   Genes: HSD17B10 and HADHA and HADH
   Evidence: PMID 11356170

Genes: HADHA, HADHB, ACAA2, ACOX3, ACOX1, DECR1, HSD17B10, HADH

Subsystem: Beta oxidation of poly-unsaturated fatty acids (mitochondrial)